The Consensus Genome-Scale Metabolic Model of Yeast (hongzhonglu/digital_cell_course): Transport [c, ce]
Organism: Saccharomyces cerevisiae S288C
30 reactions and 5 genes.

1. (1->3)-beta-D-glucan transport (r_1543)
   (1->3)-beta-D-glucan [cell envelope] <=> (1->3)-beta-D-glucan [cytoplasm]

2. choline transport (r_1684)
   choline [cell envelope] <=> choline [cytoplasm]
   Genes: HNM1 [YGL077C] or PNS1 [YOR161C]

3. ATP transport, cytoplasm-cell envelope (r_3601)
   ATP [cytoplasm] <=> ATP [cell envelope]

4. ADP transport, cytoplasm-cell envelope (r_3602)
   ADP [cytoplasm] <=> ADP [cell envelope]

5. H+ transport, cytoplasm-cell envelope (r_3603)
   H+ [cytoplasm] <=> H+ [cell envelope]

6. phosphate transport, cytoplasm-cell envelope (r_3605)
   phosphate [cytoplasm] <=> phosphate [cell envelope]
   Genes: PHO87 [YCR037C] or PHO90 [YJL198W] or PHO84 [YML123C]

7. palmitate transport, cell envelope-cytoplasm (r_3608)
   palmitate [cell envelope] <=> palmitate [cytoplasm]

8. palmitoleate transport, cell envelope-cytoplasm (r_3609)
   palmitoleate [cell envelope] <=> palmitoleate [cytoplasm]

9. stearate transport, cell envelope-cytoplasm (r_3610)
   stearate [cell envelope] <=> stearate [cytoplasm]

10. oleate transport, cell envelope-cytoplasm (r_3611)
   oleate [cell envelope] <=> oleate [cytoplasm]

11. icosanoyl-CoA transport, cell envelope-cytoplasm (r_3612)
   icosanoyl-CoA [cell envelope] <=> icosanoyl-CoA [cytoplasm]

12. docosanoyl-CoA transport, cell envelope-cytoplasm (r_3613)
   docosanoyl-CoA [cell envelope] <=> docosanoyl-CoA [cytoplasm]

13. tetracosanoyl-CoA transport, cell envelope-cytoplasm (r_3614)
   tetracosanoyl-CoA [cell envelope] <=> tetracosanoyl-CoA [cytoplasm]

14. hexacosanoyl-CoA transport, cell envelope-cytoplasm (r_3615)
   hexacosanoyl-CoA [cell envelope] <=> hexacosanoyl-CoA [cytoplasm]

15. 1-phosphatidyl-1D-myo-inositol 4,5-bisphosphate (1-16:0, 2-16:1) transport, cell envelope-cytoplasm (r_3616)
   1-phosphatidyl-1D-myo-inositol 4,5-bisphosphate (1-16:0, 2-16:1) [cell envelope] <=> 1-phosphatidyl-1D-myo-inositol 4,5-bisphosphate (1-16:0, 2-16:1) [cytoplasm]

16. 1-phosphatidyl-1D-myo-inositol 4,5-bisphosphate (1-16:1, 2-16:1) transport, cell envelope-cytoplasm (r_3617)
   1-phosphatidyl-1D-myo-inositol 4,5-bisphosphate (1-16:1, 2-16:1) [cell envelope] <=> 1-phosphatidyl-1D-myo-inositol 4,5-bisphosphate (1-16:1, 2-16:1) [cytoplasm]

17. 1-phosphatidyl-1D-myo-inositol 4,5-bisphosphate (1-18:0, 2-16:1) transport, cell envelope-cytoplasm (r_3618)
   1-phosphatidyl-1D-myo-inositol 4,5-bisphosphate (1-18:0, 2-16:1) [cell envelope] <=> 1-phosphatidyl-1D-myo-inositol 4,5-bisphosphate (1-18:0, 2-16:1) [cytoplasm]

18. 1-phosphatidyl-1D-myo-inositol 4,5-bisphosphate (1-18:1, 2-16:1) transport, cell envelope-cytoplasm (r_3619)
   1-phosphatidyl-1D-myo-inositol 4,5-bisphosphate (1-18:1, 2-16:1) [cell envelope] <=> 1-phosphatidyl-1D-myo-inositol 4,5-bisphosphate (1-18:1, 2-16:1) [cytoplasm]

19. 1-phosphatidyl-1D-myo-inositol 4,5-bisphosphate (1-16:0, 2-18:1) transport, cell envelope-cytoplasm (r_3620)
   1-phosphatidyl-1D-myo-inositol 4,5-bisphosphate (1-16:0, 2-18:1) [cell envelope] <=> 1-phosphatidyl-1D-myo-inositol 4,5-bisphosphate (1-16:0, 2-18:1) [cytoplasm]

20. 1-phosphatidyl-1D-myo-inositol 4,5-bisphosphate (1-16:1, 2-18:1) transport, cell envelope-cytoplasm (r_3621)
   1-phosphatidyl-1D-myo-inositol 4,5-bisphosphate (1-16:1, 2-18:1) [cell envelope] <=> 1-phosphatidyl-1D-myo-inositol 4,5-bisphosphate (1-16:1, 2-18:1) [cytoplasm]

21. 1-phosphatidyl-1D-myo-inositol 4,5-bisphosphate (1-18:0, 2-18:1) transport, cell envelope-cytoplasm (r_3622)
   1-phosphatidyl-1D-myo-inositol 4,5-bisphosphate (1-18:0, 2-18:1) [cell envelope] <=> 1-phosphatidyl-1D-myo-inositol 4,5-bisphosphate (1-18:0, 2-18:1) [cytoplasm]

22. 1-phosphatidyl-1D-myo-inositol 4,5-bisphosphate (1-18:1, 2-18:1) transport, cell envelope-cytoplasm (r_3623)
   1-phosphatidyl-1D-myo-inositol 4,5-bisphosphate (1-18:1, 2-18:1) [cell envelope] <=> 1-phosphatidyl-1D-myo-inositol 4,5-bisphosphate (1-18:1, 2-18:1) [cytoplasm]

23. 1-phosphatidyl-1D-myo-inositol 4-phosphate (1-16:0, 2-16:1) transport, cell envelope-cytoplasm (r_3624)
   1-phosphatidyl-1D-myo-inositol 4-phosphate (1-16:0, 2-16:1) [cell envelope] <=> 1-phosphatidyl-1D-myo-inositol 4-phosphate (1-16:0, 2-16:1) [cytoplasm]

24. 1-phosphatidyl-1D-myo-inositol 4-phosphate (1-16:1, 2-16:1) transport, cell envelope-cytoplasm (r_3625)
   1-phosphatidyl-1D-myo-inositol 4-phosphate (1-16:1, 2-16:1) [cell envelope] <=> 1-phosphatidyl-1D-myo-inositol 4-phosphate (1-16:1, 2-16:1) [cytoplasm]

25. 1-phosphatidyl-1D-myo-inositol 4-phosphate (1-18:0, 2-16:1) transport, cell envelope-cytoplasm (r_3626)
   1-phosphatidyl-1D-myo-inositol 4-phosphate (1-18:0, 2-16:1) [cell envelope] <=> 1-phosphatidyl-1D-myo-inositol 4-phosphate (1-18:0, 2-16:1) [cytoplasm]

26. 1-phosphatidyl-1D-myo-inositol 4-phosphate (1-18:1, 2-16:1) transport, cell envelope-cytoplasm (r_3627)
   1-phosphatidyl-1D-myo-inositol 4-phosphate (1-18:1, 2-16:1) [cell envelope] <=> 1-phosphatidyl-1D-myo-inositol 4-phosphate (1-18:1, 2-16:1) [cytoplasm]

27. 1-phosphatidyl-1D-myo-inositol 4-phosphate (1-16:0, 2-18:1) transport, cell envelope-cytoplasm (r_3628)
   1-phosphatidyl-1D-myo-inositol 4-phosphate (1-16:0, 2-18:1) [cell envelope] <=> 1-phosphatidyl-1D-myo-inositol 4-phosphate (1-16:0, 2-18:1) [cytoplasm]

28. 1-phosphatidyl-1D-myo-inositol 4-phosphate (1-16:1, 2-18:1) transport, cell envelope-cytoplasm (r_3629)
   1-phosphatidyl-1D-myo-inositol 4-phosphate (1-16:1, 2-18:1) [cell envelope] <=> 1-phosphatidyl-1D-myo-inositol 4-phosphate (1-16:1, 2-18:1) [cytoplasm]

29. 1-phosphatidyl-1D-myo-inositol 4-phosphate (1-18:0, 2-18:1) transport, cell envelope-cytoplasm (r_3630)
   1-phosphatidyl-1D-myo-inositol 4-phosphate (1-18:0, 2-18:1) [cell envelope] <=> 1-phosphatidyl-1D-myo-inositol 4-phosphate (1-18:0, 2-18:1) [cytoplasm]

30. 1-phosphatidyl-1D-myo-inositol 4-phosphate (1-18:1, 2-18:1) transport, cell envelope-cytoplasm (r_3631)
   1-phosphatidyl-1D-myo-inositol 4-phosphate (1-18:1, 2-18:1) [cell envelope] <=> 1-phosphatidyl-1D-myo-inositol 4-phosphate (1-18:1, 2-18:1) [cytoplasm]